Phosphatidylcholine-sterol acyltransferase (gene LCAT, UniProt P04180, HMDBP00069, locus 16q22.1); also called Lecithin-cholesterol acyltransferase, Phospholipid-cholesterol acyltransferase (part 9 of 10)

Organism: Homo sapiens

Associated metabolites:
PC(24:1(15Z)/20:4(5Z,8Z,10E,14Z)-OH(12S)); PC(24:1(15Z)/20:4(5Z,8Z,11Z,13E)+=O(15)); PC(24:1(15Z)/20:4(5Z,8Z,11Z,13E)-OH(15S)); PC(24:1(15Z)/20:4(5Z,8Z,11Z,14Z)-OH(16R)); PC(24:1(15Z)/20:4(5Z,8Z,11Z,14Z)-OH(17)); PC(24:1(15Z)/20:4(5Z,8Z,11Z,14Z)-OH(18R)); PC(24:1(15Z)/20:4(5Z,8Z,11Z,14Z)-OH(19S)); PC(24:1(15Z)/20:4(5Z,8Z,11Z,14Z)-OH(20)); PC(24:1(15Z)/20:4(6E,8Z,11Z,13E)-2OH(5S,15S)); PC(24:1(15Z)/20:4(6E,8Z,11Z,14Z)+=O(5)); PC(24:1(15Z)/20:4(6E,8Z,11Z,14Z)-OH(5S)); PC(24:1(15Z)/20:4(6Z,8E,10E,14Z)-2OH(5S,12R)); PC(24:1(15Z)/20:4(7E,9E,11Z,13E)-3OH(5S,6R,15S)); PC(24:1(15Z)/20:4(8Z,11Z,14Z,17Z)-2OH(5S,6R)); PC(24:1(15Z)/20:5(5Z,8Z,10E,14Z,17Z)-OH(12)); PC(24:1(15Z)/20:5(5Z,8Z,11Z,14Z,16E)-OH(18)); PC(24:1(15Z)/20:5(5Z,8Z,11Z,14Z,16E)-OH(18R)); PC(24:1(15Z)/20:5(6E,8Z,11Z,14Z,17Z)-OH(5)); PC(24:1(15Z)/20:5(7Z,9Z,11E,13E,17Z)-3OH(5,6,15)); PC(24:1(15Z)/22:5(4Z,7Z,10Z,13Z,19Z)-O(16,17)); PC(24:1(15Z)/22:6(4Z,7Z,10Z,12E,16Z,19Z)-OH(14)); PC(24:1(15Z)/22:6(4Z,7Z,10Z,13E,15E,19Z)-OH(17)); PC(24:1(15Z)/22:6(4Z,7Z,11E,13Z,15E,19Z)-2OH(10S,17)); PC(24:1(15Z)/22:6(4Z,8Z,10Z,13Z,16Z,19Z)-OH(7)); PC(24:1(15Z)/22:6(5Z,7Z,10Z,13Z,16Z,19Z)-OH(4)); PC(24:1(15Z)/22:6(5Z,8E,10Z,13Z,15E,19Z)-2OH(7S, 17S)); PC(24:1(15Z)/5-iso PGF2VI); PC(24:1(15Z)/6 keto-PGF1alpha); PC(24:1(15Z)/LTE4); PC(24:1(15Z)/PGD1); PC(24:1(15Z)/PGD2); PC(24:1(15Z)/PGE1); PC(24:1(15Z)/PGE2); PC(24:1(15Z)/PGF1alpha); PC(24:1(15Z)/PGF2alpha); PC(24:1(15Z)/PGJ2); PC(24:1(15Z)/TXB2); PC(2:0/18:1(12Z)-2OH(9,10)); PC(2:0/18:1(12Z)-O(9S,10R)); PC(2:0/18:1(9Z)-O(12,13)); PC(2:0/18:2(10E,12Z)+=O(9)); PC(2:0/18:2(9Z,11E)+=O(13)); PC(2:0/18:3(10,12,15)-OH(9)); PC(2:0/18:3(9,11,15)-OH(13)); PC(2:0/20:3(5Z,11Z,14Z)-O(8,9)); PC(2:0/20:3(5Z,8Z,11Z)-O(14R,15S)); PC(2:0/20:3(5Z,8Z,14Z)-O(11S,12R)); PC(2:0/20:3(6,8,11)-OH(5)); PC(2:0/20:3(8Z,11Z,14Z)-2OH(5,6)); PC(2:0/20:3(8Z,11Z,14Z)-O(5,6)); PC(2:0/20:4(5E,8Z,12Z,14Z)-OH(11R)); PC(2:0/20:4(5Z,7E,11Z,14Z)-OH(9)); PC(2:0/20:4(5Z,8Z,10E,14Z)-OH(12S)); PC(2:0/20:4(5Z,8Z,11Z,13E)+=O(15)); PC(2:0/20:4(5Z,8Z,11Z,13E)-OH(15S)); PC(2:0/20:4(5Z,8Z,11Z,14Z)-OH(16R)); PC(2:0/20:4(5Z,8Z,11Z,14Z)-OH(17)); PC(2:0/20:4(5Z,8Z,11Z,14Z)-OH(18R)); PC(2:0/20:4(5Z,8Z,11Z,14Z)-OH(19S)); PC(2:0/20:4(5Z,8Z,11Z,14Z)-OH(20)); PC(2:0/20:4(6E,8Z,11Z,13E)-2OH(5S,15S)); PC(2:0/20:4(6E,8Z,11Z,14Z)+=O(5)); PC(2:0/20:4(6E,8Z,11Z,14Z)-OH(5S)); PC(2:0/20:4(6Z,8E,10E,14Z)-2OH(5S,12R)); PC(2:0/20:4(7E,9E,11Z,13E)-3OH(5S,6R,15S)); PC(2:0/20:4(8Z,11Z,14Z,17Z)-2OH(5S,6R)); PC(2:0/20:5(5Z,8Z,10E,14Z,17Z)-OH(12)); PC(2:0/20:5(5Z,8Z,11Z,14Z,16E)-OH(18)); PC(2:0/20:5(5Z,8Z,11Z,14Z,16E)-OH(18R)); PC(2:0/20:5(6E,8Z,11Z,14Z,17Z)-OH(5)); PC(2:0/20:5(7Z,9Z,11E,13E,17Z)-3OH(5,6,15)); PC(2:0/22:5(4Z,7Z,10Z,13Z,19Z)-O(16,17)); PC(2:0/22:6(4Z,7Z,10Z,12E,16Z,19Z)-OH(14)); PC(2:0/22:6(4Z,7Z,10Z,13E,15E,19Z)-OH(17)); PC(2:0/22:6(4Z,7Z,11E,13Z,15E,19Z)-2OH(10S,17)); PC(2:0/22:6(4Z,8Z,10Z,13Z,16Z,19Z)-OH(7)); PC(2:0/22:6(5Z,7Z,10Z,13Z,16Z,19Z)-OH(4)); PC(2:0/22:6(5Z,8E,10Z,13Z,15E,19Z)-2OH(7S, 17S)); PC(2:0/5-iso PGF2VI); PC(2:0/6 keto-PGF1alpha); PC(2:0/LTE4); PC(2:0/PGD1); PC(2:0/PGD2); PC(2:0/PGE1); PC(2:0/PGE2); PC(2:0/PGF1alpha); PC(2:0/PGF2alpha); PC(2:0/PGJ2); PC(2:0/TXB2); PC(5-iso PGF2VI/14:0); PC(5-iso PGF2VI/14:1(9Z)); PC(5-iso PGF2VI/15:0); PC(5-iso PGF2VI/16:0); PC(5-iso PGF2VI/16:1(9Z)); PC(5-iso PGF2VI/17:0); PC(5-iso PGF2VI/18:0); PC(5-iso PGF2VI/18:1(11Z)); PC(5-iso PGF2VI/18:1(9Z)); PC(5-iso PGF2VI/18:2(9Z,12Z)); PC(5-iso PGF2VI/18:3(6Z,9Z,12Z)); PC(5-iso PGF2VI/18:3(9Z,12Z,15Z)); PC(5-iso PGF2VI/18:4(6Z,9Z,12Z,15Z)); PC(5-iso PGF2VI/20:0); PC(5-iso PGF2VI/20:1(11Z)); PC(5-iso PGF2VI/20:2(11Z,14Z)); PC(5-iso PGF2VI/20:3(5Z,8Z,11Z)); PC(5-iso PGF2VI/20:3(8Z,11Z,14Z)); PC(5-iso PGF2VI/20:4(5Z,8Z,11Z,14Z)); PC(5-iso PGF2VI/20:4(8Z,11Z,14Z,17Z)); PC(5-iso PGF2VI/20:5(5Z,8Z,11Z,14Z,17Z)); PC(5-iso PGF2VI/22:0); PC(5-iso PGF2VI/22:1(13Z)); PC(5-iso PGF2VI/22:2(13Z,16Z)); PC(5-iso PGF2VI/22:3(10Z,13Z,16Z)); PC(5-iso PGF2VI/22:4(7Z,10Z,13Z,16Z)); PC(5-iso PGF2VI/22:5(4Z,7Z,10Z,13Z,16Z)); PC(5-iso PGF2VI/22:5(7Z,10Z,13Z,16Z,19Z)); PC(5-iso PGF2VI/22:6(4Z,7Z,10Z,13Z,16Z,19Z)); PC(5-iso PGF2VI/24:0); PC(5-iso PGF2VI/24:1(15Z)); PC(5-iso PGF2VI/2:0); PC(5-iso PGF2VI/DiMe(11,3)); PC(5-iso PGF2VI/DiMe(11,5)); PC(5-iso PGF2VI/DiMe(13,5)); PC(5-iso PGF2VI/DiMe(9,3)); PC(5-iso PGF2VI/DiMe(9,5)); PC(5-iso PGF2VI/P-16:0); PC(5-iso PGF2VI/P-18:0); PC(5-iso PGF2VI/P-18:1(11Z)); PC(5-iso PGF2VI/P-18:1(9Z)); PC(6 keto-PGF1alpha/14:0); PC(6 keto-PGF1alpha/14:1(9Z)); PC(6 keto-PGF1alpha/15:0); PC(6 keto-PGF1alpha/16:0); PC(6 keto-PGF1alpha/16:1(9Z)); PC(6 keto-PGF1alpha/17:0); PC(6 keto-PGF1alpha/18:0); PC(6 keto-PGF1alpha/18:1(11Z)); PC(6 keto-PGF1alpha/18:1(9Z)); PC(6 keto-PGF1alpha/18:2(9Z,12Z)); PC(6 keto-PGF1alpha/18:3(6Z,9Z,12Z)); PC(6 keto-PGF1alpha/18:3(9Z,12Z,15Z)); PC(6 keto-PGF1alpha/18:4(6Z,9Z,12Z,15Z)); PC(6 keto-PGF1alpha/20:0); PC(6 keto-PGF1alpha/20:1(11Z)); PC(6 keto-PGF1alpha/20:2(11Z,14Z)); PC(6 keto-PGF1alpha/20:3(5Z,8Z,11Z)); PC(6 keto-PGF1alpha/20:3(8Z,11Z,14Z)); PC(6 keto-PGF1alpha/20:4(5Z,8Z,11Z,14Z)); PC(6 keto-PGF1alpha/20:4(8Z,11Z,14Z,17Z)); PC(6 keto-PGF1alpha/20:5(5Z,8Z,11Z,14Z,17Z)); PC(6 keto-PGF1alpha/22:0); PC(6 keto-PGF1alpha/22:1(13Z)); PC(6 keto-PGF1alpha/22:2(13Z,16Z)); PC(6 keto-PGF1alpha/22:3(10Z,13Z,16Z)); PC(6 keto-PGF1alpha/22:4(7Z,10Z,13Z,16Z)); PC(6 keto-PGF1alpha/22:5(4Z,7Z,10Z,13Z,16Z)); PC(6 keto-PGF1alpha/22:5(7Z,10Z,13Z,16Z,19Z)); PC(6 keto-PGF1alpha/22:6(4Z,7Z,10Z,13Z,16Z,19Z)); PC(6 keto-PGF1alpha/24:0); PC(6 keto-PGF1alpha/24:1(15Z)); PC(6 keto-PGF1alpha/2:0); PC(6 keto-PGF1alpha/DiMe(11,3)); PC(6 keto-PGF1alpha/DiMe(11,5)); PC(6 keto-PGF1alpha/DiMe(13,5)); PC(6 keto-PGF1alpha/DiMe(9,3)); PC(6 keto-PGF1alpha/DiMe(9,5)); PC(6 keto-PGF1alpha/P-16:0); PC(6 keto-PGF1alpha/P-18:0); PC(6 keto-PGF1alpha/P-18:1(11Z)); PC(6 keto-PGF1alpha/P-18:1(9Z)); PC(6:2(3E,5E)/14:2(11E,13E)); PC(DiMe(11,3)/18:1(12Z)-2OH(9,10)); PC(DiMe(11,3)/18:1(12Z)-O(9S,10R)); PC(DiMe(11,3)/18:1(9Z)-O(12,13)); PC(DiMe(11,3)/18:2(10E,12Z)+=O(9)); PC(DiMe(11,3)/18:2(9Z,11E)+=O(13)); PC(DiMe(11,3)/18:3(10,12,15)-OH(9)); PC(DiMe(11,3)/18:3(9,11,15)-OH(13)); PC(DiMe(11,3)/20:3(5Z,11Z,14Z)-O(8,9)); PC(DiMe(11,3)/20:3(5Z,8Z,11Z)-O(14R,15S)); PC(DiMe(11,3)/20:3(5Z,8Z,14Z)-O(11S,12R)); PC(DiMe(11,3)/20:3(6,8,11)-OH(5)); PC(DiMe(11,3)/20:3(8Z,11Z,14Z)-2OH(5,6)); PC(DiMe(11,3)/20:3(8Z,11Z,14Z)-O(5,6)); PC(DiMe(11,3)/20:4(5E,8Z,12Z,14Z)-OH(11R)); PC(DiMe(11,3)/20:4(5Z,7E,11Z,14Z)-OH(9)); PC(DiMe(11,3)/20:4(5Z,8Z,10E,14Z)-OH(12S)); PC(DiMe(11,3)/20:4(5Z,8Z,11Z,13E)+=O(15)); PC(DiMe(11,3)/20:4(5Z,8Z,11Z,13E)-OH(15S)); PC(DiMe(11,3)/20:4(5Z,8Z,11Z,14Z)-OH(16R)); PC(DiMe(11,3)/20:4(5Z,8Z,11Z,14Z)-OH(17)); PC(DiMe(11,3)/20:4(5Z,8Z,11Z,14Z)-OH(18R)); PC(DiMe(11,3)/20:4(5Z,8Z,11Z,14Z)-OH(19S)); PC(DiMe(11,3)/20:4(5Z,8Z,11Z,14Z)-OH(20)); PC(DiMe(11,3)/20:4(6E,8Z,11Z,13E)-2OH(5S,15S)); PC(DiMe(11,3)/20:4(6E,8Z,11Z,14Z)+=O(5)); PC(DiMe(11,3)/20:4(6E,8Z,11Z,14Z)-OH(5S)); PC(DiMe(11,3)/20:4(6Z,8E,10E,14Z)-2OH(5S,12R)); PC(DiMe(11,3)/20:4(7E,9E,11Z,13E)-3OH(5S,6R,15S)); PC(DiMe(11,3)/20:4(8Z,11Z,14Z,17Z)-2OH(5S,6R)); PC(DiMe(11,3)/20:5(5Z,8Z,10E,14Z,17Z)-OH(12)); PC(DiMe(11,3)/20:5(5Z,8Z,11Z,14Z,16E)-OH(18)); PC(DiMe(11,3)/20:5(5Z,8Z,11Z,14Z,16E)-OH(18R)); PC(DiMe(11,3)/20:5(6E,8Z,11Z,14Z,17Z)-OH(5)); PC(DiMe(11,3)/20:5(7Z,9Z,11E,13E,17Z)-3OH(5,6,15)); PC(DiMe(11,3)/22:5(4Z,7Z,10Z,13Z,19Z)-O(16,17)); PC(DiMe(11,3)/22:6(4Z,7Z,10Z,12E,16Z,19Z)-OH(14)); PC(DiMe(11,3)/22:6(4Z,7Z,10Z,13E,15E,19Z)-OH(17)); PC(DiMe(11,3)/22:6(4Z,7Z,11E,13Z,15E,19Z)-2OH(10S,17)); PC(DiMe(11,3)/22:6(4Z,8Z,10Z,13Z,16Z,19Z)-OH(7)); PC(DiMe(11,3)/22:6(5Z,7Z,10Z,13Z,16Z,19Z)-OH(4)); PC(DiMe(11,3)/22:6(5Z,8E,10Z,13Z,15E,19Z)-2OH(7S, 17S)); PC(DiMe(11,3)/5-iso PGF2VI); PC(DiMe(11,3)/6 keto-PGF1alpha); PC(DiMe(11,3)/DiMe(11,3)); PC(DiMe(11,3)/DiMe(11,5)); PC(DiMe(11,3)/DiMe(13,5)); PC(DiMe(11,3)/DiMe(9,3)); PC(DiMe(11,3)/DiMe(9,5)); PC(DiMe(11,3)/LTE4); PC(DiMe(11,3)/MonoMe(11,3)); PC(DiMe(11,3)/MonoMe(11,5)); PC(DiMe(11,3)/MonoMe(13,5)); PC(DiMe(11,3)/MonoMe(9,5)); PC(DiMe(11,3)/PGD1); PC(DiMe(11,3)/PGD2); PC(DiMe(11,3)/PGE1); PC(DiMe(11,3)/PGE2); PC(DiMe(11,3)/PGF1alpha); PC(DiMe(11,3)/PGF2alpha); PC(DiMe(11,3)/PGJ2); PC(DiMe(11,3)/TXB2); PC(DiMe(11,5)/18:1(12Z)-2OH(9,10)); PC(DiMe(11,5)/18:1(12Z)-O(9S,10R)); PC(DiMe(11,5)/18:1(9Z)-O(12,13)); PC(DiMe(11,5)/18:2(10E,12Z)+=O(9)); PC(DiMe(11,5)/18:2(9Z,11E)+=O(13)); PC(DiMe(11,5)/18:3(10,12,15)-OH(9)); PC(DiMe(11,5)/18:3(9,11,15)-OH(13)); PC(DiMe(11,5)/20:3(5Z,11Z,14Z)-O(8,9)); PC(DiMe(11,5)/20:3(5Z,8Z,11Z)-O(14R,15S)); PC(DiMe(11,5)/20:3(5Z,8Z,14Z)-O(11S,12R)); PC(DiMe(11,5)/20:3(6,8,11)-OH(5)); PC(DiMe(11,5)/20:3(8Z,11Z,14Z)-2OH(5,6)); PC(DiMe(11,5)/20:3(8Z,11Z,14Z)-O(5,6)); PC(DiMe(11,5)/20:4(5E,8Z,12Z,14Z)-OH(11R)); PC(DiMe(11,5)/20:4(5Z,7E,11Z,14Z)-OH(9)); PC(DiMe(11,5)/20:4(5Z,8Z,10E,14Z)-OH(12S)); PC(DiMe(11,5)/20:4(5Z,8Z,11Z,13E)+=O(15)); PC(DiMe(11,5)/20:4(5Z,8Z,11Z,13E)-OH(15S)); PC(DiMe(11,5)/20:4(5Z,8Z,11Z,14Z)-OH(16R)); PC(DiMe(11,5)/20:4(5Z,8Z,11Z,14Z)-OH(17)); PC(DiMe(11,5)/20:4(5Z,8Z,11Z,14Z)-OH(18R)); PC(DiMe(11,5)/20:4(5Z,8Z,11Z,14Z)-OH(19S)); PC(DiMe(11,5)/20:4(5Z,8Z,11Z,14Z)-OH(20)); PC(DiMe(11,5)/20:4(6E,8Z,11Z,13E)-2OH(5S,15S)); PC(DiMe(11,5)/20:4(6E,8Z,11Z,14Z)+=O(5)); PC(DiMe(11,5)/20:4(6E,8Z,11Z,14Z)-OH(5S)); PC(DiMe(11,5)/20:4(6Z,8E,10E,14Z)-2OH(5S,12R)); PC(DiMe(11,5)/20:4(7E,9E,11Z,13E)-3OH(5S,6R,15S)); PC(DiMe(11,5)/20:4(8Z,11Z,14Z,17Z)-2OH(5S,6R)); PC(DiMe(11,5)/20:5(5Z,8Z,10E,14Z,17Z)-OH(12)); PC(DiMe(11,5)/20:5(5Z,8Z,11Z,14Z,16E)-OH(18)); PC(DiMe(11,5)/20:5(5Z,8Z,11Z,14Z,16E)-OH(18R)); PC(DiMe(11,5)/20:5(6E,8Z,11Z,14Z,17Z)-OH(5)); PC(DiMe(11,5)/20:5(7Z,9Z,11E,13E,17Z)-3OH(5,6,15)); PC(DiMe(11,5)/22:5(4Z,7Z,10Z,13Z,19Z)-O(16,17)); PC(DiMe(11,5)/22:6(4Z,7Z,10Z,12E,16Z,19Z)-OH(14)); PC(DiMe(11,5)/22:6(4Z,7Z,10Z,13E,15E,19Z)-OH(17)); PC(DiMe(11,5)/22:6(4Z,7Z,11E,13Z,15E,19Z)-2OH(10S,17)); PC(DiMe(11,5)/22:6(4Z,8Z,10Z,13Z,16Z,19Z)-OH(7)); PC(DiMe(11,5)/22:6(5Z,7Z,10Z,13Z,16Z,19Z)-OH(4)); PC(DiMe(11,5)/22:6(5Z,8E,10Z,13Z,15E,19Z)-2OH(7S, 17S)); PC(DiMe(11,5)/5-iso PGF2VI); PC(DiMe(11,5)/6 keto-PGF1alpha); PC(DiMe(11,5)/DiMe(11,3)); PC(DiMe(11,5)/DiMe(11,5)); PC(DiMe(11,5)/DiMe(13,5)); PC(DiMe(11,5)/DiMe(9,3)); PC(DiMe(11,5)/DiMe(9,5)); PC(DiMe(11,5)/LTE4); PC(DiMe(11,5)/MonoMe(11,3)); PC(DiMe(11,5)/MonoMe(11,5)); PC(DiMe(11,5)/MonoMe(13,5)); PC(DiMe(11,5)/MonoMe(9,5)); PC(DiMe(11,5)/PGD1); PC(DiMe(11,5)/PGD2); PC(DiMe(11,5)/PGE1); PC(DiMe(11,5)/PGE2); PC(DiMe(11,5)/PGF1alpha); PC(DiMe(11,5)/PGF2alpha); PC(DiMe(11,5)/PGJ2); PC(DiMe(11,5)/TXB2); PC(DiMe(13,5)/18:1(12Z)-2OH(9,10)); PC(DiMe(13,5)/18:1(12Z)-O(9S,10R)); PC(DiMe(13,5)/18:1(9Z)-O(12,13)); PC(DiMe(13,5)/18:2(10E,12Z)+=O(9)); PC(DiMe(13,5)/18:2(9Z,11E)+=O(13)); PC(DiMe(13,5)/18:3(10,12,15)-OH(9)); PC(DiMe(13,5)/18:3(9,11,15)-OH(13)); PC(DiMe(13,5)/20:3(5Z,11Z,14Z)-O(8,9)); PC(DiMe(13,5)/20:3(5Z,8Z,11Z)-O(14R,15S)); PC(DiMe(13,5)/20:3(5Z,8Z,14Z)-O(11S,12R)); PC(DiMe(13,5)/20:3(6,8,11)-OH(5)); PC(DiMe(13,5)/20:3(8Z,11Z,14Z)-2OH(5,6)); PC(DiMe(13,5)/20:3(8Z,11Z,14Z)-O(5,6)); PC(DiMe(13,5)/20:4(5E,8Z,12Z,14Z)-OH(11R)); PC(DiMe(13,5)/20:4(5Z,7E,11Z,14Z)-OH(9)); PC(DiMe(13,5)/20:4(5Z,8Z,10E,14Z)-OH(12S)); PC(DiMe(13,5)/20:4(5Z,8Z,11Z,13E)+=O(15)); PC(DiMe(13,5)/20:4(5Z,8Z,11Z,13E)-OH(15S)); PC(DiMe(13,5)/20:4(5Z,8Z,11Z,14Z)-OH(16R)); PC(DiMe(13,5)/20:4(5Z,8Z,11Z,14Z)-OH(17)); PC(DiMe(13,5)/20:4(5Z,8Z,11Z,14Z)-OH(18R)); PC(DiMe(13,5)/20:4(5Z,8Z,11Z,14Z)-OH(19S)); PC(DiMe(13,5)/20:4(5Z,8Z,11Z,14Z)-OH(20)); PC(DiMe(13,5)/20:4(6E,8Z,11Z,13E)-2OH(5S,15S)); PC(DiMe(13,5)/20:4(6E,8Z,11Z,14Z)+=O(5)); PC(DiMe(13,5)/20:4(6E,8Z,11Z,14Z)-OH(5S)); PC(DiMe(13,5)/20:4(6Z,8E,10E,14Z)-2OH(5S,12R)); PC(DiMe(13,5)/20:4(7E,9E,11Z,13E)-3OH(5S,6R,15S)); PC(DiMe(13,5)/20:4(8Z,11Z,14Z,17Z)-2OH(5S,6R)); PC(DiMe(13,5)/20:5(5Z,8Z,10E,14Z,17Z)-OH(12)); PC(DiMe(13,5)/20:5(5Z,8Z,11Z,14Z,16E)-OH(18)); PC(DiMe(13,5)/20:5(5Z,8Z,11Z,14Z,16E)-OH(18R)); PC(DiMe(13,5)/20:5(6E,8Z,11Z,14Z,17Z)-OH(5)); PC(DiMe(13,5)/20:5(7Z,9Z,11E,13E,17Z)-3OH(5,6,15)); PC(DiMe(13,5)/22:5(4Z,7Z,10Z,13Z,19Z)-O(16,17)); PC(DiMe(13,5)/22:6(4Z,7Z,10Z,12E,16Z,19Z)-OH(14)); PC(DiMe(13,5)/22:6(4Z,7Z,10Z,13E,15E,19Z)-OH(17)); PC(DiMe(13,5)/22:6(4Z,7Z,11E,13Z,15E,19Z)-2OH(10S,17)); PC(DiMe(13,5)/22:6(4Z,8Z,10Z,13Z,16Z,19Z)-OH(7)); PC(DiMe(13,5)/22:6(5Z,7Z,10Z,13Z,16Z,19Z)-OH(4)); PC(DiMe(13,5)/22:6(5Z,8E,10Z,13Z,15E,19Z)-2OH(7S, 17S)); PC(DiMe(13,5)/5-iso PGF2VI); PC(DiMe(13,5)/6 keto-PGF1alpha); PC(DiMe(13,5)/DiMe(11,3)); PC(DiMe(13,5)/DiMe(11,5)); PC(DiMe(13,5)/DiMe(13,5)); PC(DiMe(13,5)/DiMe(9,3)); PC(DiMe(13,5)/DiMe(9,5)); PC(DiMe(13,5)/LTE4); PC(DiMe(13,5)/MonoMe(11,3)); PC(DiMe(13,5)/MonoMe(11,5)); PC(DiMe(13,5)/MonoMe(13,5)); PC(DiMe(13,5)/MonoMe(9,5)); PC(DiMe(13,5)/PGD1); PC(DiMe(13,5)/PGD2); PC(DiMe(13,5)/PGE1); PC(DiMe(13,5)/PGE2); PC(DiMe(13,5)/PGF1alpha); PC(DiMe(13,5)/PGF2alpha); PC(DiMe(13,5)/PGJ2); PC(DiMe(13,5)/TXB2); PC(DiMe(9,3)/18:1(12Z)-2OH(9,10)); PC(DiMe(9,3)/18:1(12Z)-O(9S,10R)); PC(DiMe(9,3)/18:1(9Z)-O(12,13)); PC(DiMe(9,3)/18:2(10E,12Z)+=O(9)); PC(DiMe(9,3)/18:2(9Z,11E)+=O(13)); PC(DiMe(9,3)/18:3(10,12,15)-OH(9)); PC(DiMe(9,3)/18:3(9,11,15)-OH(13)); PC(DiMe(9,3)/20:3(5Z,11Z,14Z)-O(8,9)); PC(DiMe(9,3)/20:3(5Z,8Z,11Z)-O(14R,15S)); PC(DiMe(9,3)/20:3(5Z,8Z,14Z)-O(11S,12R)); PC(DiMe(9,3)/20:3(6,8,11)-OH(5)); PC(DiMe(9,3)/20:3(8Z,11Z,14Z)-2OH(5,6)); PC(DiMe(9,3)/20:3(8Z,11Z,14Z)-O(5,6)); PC(DiMe(9,3)/20:4(5E,8Z,12Z,14Z)-OH(11R)); PC(DiMe(9,3)/20:4(5Z,7E,11Z,14Z)-OH(9)); PC(DiMe(9,3)/20:4(5Z,8Z,10E,14Z)-OH(12S)); PC(DiMe(9,3)/20:4(5Z,8Z,11Z,13E)+=O(15)); PC(DiMe(9,3)/20:4(5Z,8Z,11Z,13E)-OH(15S)); PC(DiMe(9,3)/20:4(5Z,8Z,11Z,14Z)-OH(16R)); PC(DiMe(9,3)/20:4(5Z,8Z,11Z,14Z)-OH(17)); PC(DiMe(9,3)/20:4(5Z,8Z,11Z,14Z)-OH(18R)); PC(DiMe(9,3)/20:4(5Z,8Z,11Z,14Z)-OH(19S)); PC(DiMe(9,3)/20:4(5Z,8Z,11Z,14Z)-OH(20)); PC(DiMe(9,3)/20:4(6E,8Z,11Z,13E)-2OH(5S,15S)); PC(DiMe(9,3)/20:4(6E,8Z,11Z,14Z)+=O(5)); PC(DiMe(9,3)/20:4(6E,8Z,11Z,14Z)-OH(5S)); PC(DiMe(9,3)/20:4(6Z,8E,10E,14Z)-2OH(5S,12R)); PC(DiMe(9,3)/20:4(7E,9E,11Z,13E)-3OH(5S,6R,15S)); PC(DiMe(9,3)/20:4(8Z,11Z,14Z,17Z)-2OH(5S,6R)); PC(DiMe(9,3)/20:5(5Z,8Z,10E,14Z,17Z)-OH(12)); PC(DiMe(9,3)/20:5(5Z,8Z,11Z,14Z,16E)-OH(18)); PC(DiMe(9,3)/20:5(5Z,8Z,11Z,14Z,16E)-OH(18R)); PC(DiMe(9,3)/20:5(6E,8Z,11Z,14Z,17Z)-OH(5)); PC(DiMe(9,3)/20:5(7Z,9Z,11E,13E,17Z)-3OH(5,6,15)); PC(DiMe(9,3)/22:5(4Z,7Z,10Z,13Z,19Z)-O(16,17)); PC(DiMe(9,3)/22:6(4Z,7Z,10Z,12E,16Z,19Z)-OH(14)); PC(DiMe(9,3)/22:6(4Z,7Z,10Z,13E,15E,19Z)-OH(17)); PC(DiMe(9,3)/22:6(4Z,7Z,11E,13Z,15E,19Z)-2OH(10S,17)); PC(DiMe(9,3)/22:6(4Z,8Z,10Z,13Z,16Z,19Z)-OH(7)); PC(DiMe(9,3)/22:6(5Z,7Z,10Z,13Z,16Z,19Z)-OH(4)); PC(DiMe(9,3)/22:6(5Z,8E,10Z,13Z,15E,19Z)-2OH(7S, 17S)); PC(DiMe(9,3)/5-iso PGF2VI); PC(DiMe(9,3)/6 keto-PGF1alpha); PC(DiMe(9,3)/DiMe(11,3)); PC(DiMe(9,3)/DiMe(11,5)); PC(DiMe(9,3)/DiMe(13,5)); PC(DiMe(9,3)/DiMe(9,3)); PC(DiMe(9,3)/DiMe(9,5)); PC(DiMe(9,3)/LTE4); PC(DiMe(9,3)/MonoMe(11,3)); PC(DiMe(9,3)/MonoMe(11,5)); PC(DiMe(9,3)/MonoMe(13,5)); PC(DiMe(9,3)/MonoMe(9,5)); PC(DiMe(9,3)/PGD1); PC(DiMe(9,3)/PGD2); PC(DiMe(9,3)/PGE1); PC(DiMe(9,3)/PGE2); PC(DiMe(9,3)/PGF1alpha); PC(DiMe(9,3)/PGF2alpha); PC(DiMe(9,3)/PGJ2); PC(DiMe(9,3)/TXB2); PC(DiMe(9,5)/18:1(12Z)-2OH(9,10)); PC(DiMe(9,5)/18:1(12Z)-O(9S,10R)); PC(DiMe(9,5)/18:1(9Z)-O(12,13)); PC(DiMe(9,5)/18:2(10E,12Z)+=O(9)); PC(DiMe(9,5)/18:2(9Z,11E)+=O(13)); PC(DiMe(9,5)/18:3(10,12,15)-OH(9)); PC(DiMe(9,5)/18:3(9,11,15)-OH(13)); PC(DiMe(9,5)/20:3(5Z,11Z,14Z)-O(8,9)); PC(DiMe(9,5)/20:3(5Z,8Z,11Z)-O(14R,15S)); PC(DiMe(9,5)/20:3(5Z,8Z,14Z)-O(11S,12R)); PC(DiMe(9,5)/20:3(6,8,11)-OH(5)); PC(DiMe(9,5)/20:3(8Z,11Z,14Z)-2OH(5,6)); PC(DiMe(9,5)/20:3(8Z,11Z,14Z)-O(5,6)); PC(DiMe(9,5)/20:4(5E,8Z,12Z,14Z)-OH(11R)); PC(DiMe(9,5)/20:4(5Z,7E,11Z,14Z)-OH(9)); PC(DiMe(9,5)/20:4(5Z,8Z,10E,14Z)-OH(12S)); PC(DiMe(9,5)/20:4(5Z,8Z,11Z,13E)+=O(15)); PC(DiMe(9,5)/20:4(5Z,8Z,11Z,13E)-OH(15S)); PC(DiMe(9,5)/20:4(5Z,8Z,11Z,14Z)-OH(16R)); PC(DiMe(9,5)/20:4(5Z,8Z,11Z,14Z)-OH(17)); PC(DiMe(9,5)/20:4(5Z,8Z,11Z,14Z)-OH(18R)); PC(DiMe(9,5)/20:4(5Z,8Z,11Z,14Z)-OH(19S)); PC(DiMe(9,5)/20:4(5Z,8Z,11Z,14Z)-OH(20)); PC(DiMe(9,5)/20:4(6E,8Z,11Z,13E)-2OH(5S,15S)); PC(DiMe(9,5)/20:4(6E,8Z,11Z,14Z)+=O(5)); PC(DiMe(9,5)/20:4(6E,8Z,11Z,14Z)-OH(5S)); PC(DiMe(9,5)/20:4(6Z,8E,10E,14Z)-2OH(5S,12R)); PC(DiMe(9,5)/20:4(7E,9E,11Z,13E)-3OH(5S,6R,15S)); PC(DiMe(9,5)/20:4(8Z,11Z,14Z,17Z)-2OH(5S,6R)); PC(DiMe(9,5)/20:5(5Z,8Z,10E,14Z,17Z)-OH(12)); PC(DiMe(9,5)/20:5(5Z,8Z,11Z,14Z,16E)-OH(18)); PC(DiMe(9,5)/20:5(5Z,8Z,11Z,14Z,16E)-OH(18R)); PC(DiMe(9,5)/20:5(6E,8Z,11Z,14Z,17Z)-OH(5)); PC(DiMe(9,5)/20:5(7Z,9Z,11E,13E,17Z)-3OH(5,6,15)); PC(DiMe(9,5)/22:5(4Z,7Z,10Z,13Z,19Z)-O(16,17)); PC(DiMe(9,5)/22:6(4Z,7Z,10Z,12E,16Z,19Z)-OH(14)); PC(DiMe(9,5)/22:6(4Z,7Z,10Z,13E,15E,19Z)-OH(17)); PC(DiMe(9,5)/22:6(4Z,7Z,11E,13Z,15E,19Z)-2OH(10S,17)); PC(DiMe(9,5)/22:6(4Z,8Z,10Z,13Z,16Z,19Z)-OH(7)); PC(DiMe(9,5)/22:6(5Z,7Z,10Z,13Z,16Z,19Z)-OH(4)); PC(DiMe(9,5)/22:6(5Z,8E,10Z,13Z,15E,19Z)-2OH(7S, 17S)); PC(DiMe(9,5)/5-iso PGF2VI); PC(DiMe(9,5)/6 keto-PGF1alpha); PC(DiMe(9,5)/DiMe(11,3)); PC(DiMe(9,5)/DiMe(11,5)); PC(DiMe(9,5)/DiMe(13,5)); PC(DiMe(9,5)/DiMe(9,3)); PC(DiMe(9,5)/DiMe(9,5)); PC(DiMe(9,5)/LTE4); PC(DiMe(9,5)/MonoMe(11,3)); PC(DiMe(9,5)/MonoMe(11,5)); PC(DiMe(9,5)/MonoMe(13,5)); PC(DiMe(9,5)/MonoMe(9,5)); PC(DiMe(9,5)/PGD1); PC(DiMe(9,5)/PGD2); PC(DiMe(9,5)/PGE1); PC(DiMe(9,5)/PGE2); PC(DiMe(9,5)/PGF1alpha); PC(DiMe(9,5)/PGF2alpha); PC(DiMe(9,5)/PGJ2); PC(DiMe(9,5)/TXB2); PC(LTE4/14:0); PC(LTE4/14:1(9Z)); PC(LTE4/15:0); PC(LTE4/16:0); PC(LTE4/16:1(9Z)); PC(LTE4/17:0); PC(LTE4/18:0); PC(LTE4/18:1(11Z)); PC(LTE4/18:1(9Z)); PC(LTE4/18:2(9Z,12Z)); PC(LTE4/18:3(6Z,9Z,12Z)); PC(LTE4/18:3(9Z,12Z,15Z)); PC(LTE4/18:4(6Z,9Z,12Z,15Z)); PC(LTE4/20:0); PC(LTE4/20:1(11Z)); PC(LTE4/20:2(11Z,14Z)); PC(LTE4/20:3(5Z,8Z,11Z)); PC(LTE4/20:3(8Z,11Z,14Z)); PC(LTE4/20:4(5Z,8Z,11Z,14Z)); PC(LTE4/20:4(8Z,11Z,14Z,17Z)); PC(LTE4/20:5(5Z,8Z,11Z,14Z,17Z)); PC(LTE4/22:0); PC(LTE4/22:1(13Z)); PC(LTE4/22:2(13Z,16Z)); PC(LTE4/22:3(10Z,13Z,16Z)); PC(LTE4/22:4(7Z,10Z,13Z,16Z)); PC(LTE4/22:5(4Z,7Z,10Z,13Z,16Z)); PC(LTE4/22:5(7Z,10Z,13Z,16Z,19Z)); PC(LTE4/22:6(4Z,7Z,10Z,13Z,16Z,19Z)); PC(LTE4/24:0); PC(LTE4/24:1(15Z)); PC(LTE4/2:0); PC(LTE4/DiMe(11,3)); PC(LTE4/DiMe(11,5)); PC(LTE4/DiMe(13,5)); PC(LTE4/DiMe(9,3)); PC(LTE4/DiMe(9,5)); PC(LTE4/P-16:0); PC(LTE4/P-18:0); PC(LTE4/P-18:1(11Z)); PC(LTE4/P-18:1(9Z)); PC(MonoMe(11,3)/DiMe(11,3)); PC(MonoMe(11,3)/DiMe(11,5)); PC(MonoMe(11,3)/DiMe(13,5)); PC(MonoMe(11,3)/DiMe(9,3)); PC(MonoMe(11,3)/DiMe(9,5)); PC(MonoMe(11,3)/MonoMe(11,3)); PC(MonoMe(11,3)/MonoMe(11,5)); PC(MonoMe(11,3)/MonoMe(13,5)); PC(MonoMe(11,3)/MonoMe(9,5)); PC(MonoMe(11,5)/DiMe(11,3)); PC(MonoMe(11,5)/DiMe(11,5)); PC(MonoMe(11,5)/DiMe(13,5)); PC(MonoMe(11,5)/DiMe(9,3)); PC(MonoMe(11,5)/DiMe(9,5)); PC(MonoMe(11,5)/MonoMe(11,3)); PC(MonoMe(11,5)/MonoMe(11,5)); PC(MonoMe(11,5)/MonoMe(13,5)); PC(MonoMe(11,5)/MonoMe(9,5)); PC(MonoMe(13,5)/DiMe(11,3)); PC(MonoMe(13,5)/DiMe(11,5)); PC(MonoMe(13,5)/DiMe(13,5)); PC(MonoMe(13,5)/DiMe(9,3)); PC(MonoMe(13,5)/DiMe(9,5)); PC(MonoMe(13,5)/MonoMe(11,3)); PC(MonoMe(13,5)/MonoMe(11,5)); PC(MonoMe(13,5)/MonoMe(13,5)); PC(MonoMe(13,5)/MonoMe(9,5)); PC(MonoMe(9,5)/DiMe(11,3)); PC(MonoMe(9,5)/DiMe(11,5)); PC(MonoMe(9,5)/DiMe(13,5)); PC(MonoMe(9,5)/DiMe(9,3)); PC(MonoMe(9,5)/DiMe(9,5)); PC(MonoMe(9,5)/MonoMe(11,3)); PC(MonoMe(9,5)/MonoMe(11,5)); PC(MonoMe(9,5)/MonoMe(13,5)); PC(MonoMe(9,5)/MonoMe(9,5)); PC(O-16:0/20:3(8Z,11Z,14Z)); PC(O-16:0/20:5(5Z,8Z,11Z,14Z,17Z)); PC(P-16:0/18:1(12Z)-2OH(9,10)); PC(P-16:0/18:1(12Z)-O(9S,10R)); PC(P-16:0/18:1(9Z)-O(12,13)); PC(P-16:0/18:2(10E,12Z)+=O(9)); PC(P-16:0/18:2(9Z,11E)+=O(13)); PC(P-16:0/18:3(10,12,15)-OH(9)); PC(P-16:0/18:3(9,11,15)-OH(13)); PC(P-16:0/20:3(5Z,11Z,14Z)-O(8,9)); PC(P-16:0/20:3(5Z,8Z,11Z)-O(14R,15S)); PC(P-16:0/20:3(5Z,8Z,14Z)-O(11S,12R)); PC(P-16:0/20:3(6,8,11)-OH(5)); PC(P-16:0/20:3(8Z,11Z,14Z)-2OH(5,6)); PC(P-16:0/20:3(8Z,11Z,14Z)-O(5,6)); PC(P-16:0/20:4(5E,8Z,12Z,14Z)-OH(11R)); PC(P-16:0/20:4(5Z,7E,11Z,14Z)-OH(9)); PC(P-16:0/20:4(5Z,8Z,10E,14Z)-OH(12S)); PC(P-16:0/20:4(5Z,8Z,11Z,13E)+=O(15)); PC(P-16:0/20:4(5Z,8Z,11Z,13E)-OH(15S)); PC(P-16:0/20:4(5Z,8Z,11Z,14Z)-OH(16R)); PC(P-16:0/20:4(5Z,8Z,11Z,14Z)-OH(17)); PC(P-16:0/20:4(5Z,8Z,11Z,14Z)-OH(18R)); PC(P-16:0/20:4(5Z,8Z,11Z,14Z)-OH(19S)); PC(P-16:0/20:4(5Z,8Z,11Z,14Z)-OH(20)); PC(P-16:0/20:4(6E,8Z,11Z,13E)-2OH(5S,15S)); PC(P-16:0/20:4(6E,8Z,11Z,14Z)+=O(5)); PC(P-16:0/20:4(6E,8Z,11Z,14Z)-OH(5S)); PC(P-16:0/20:4(6Z,8E,10E,14Z)-2OH(5S,12R)); PC(P-16:0/20:4(7E,9E,11Z,13E)-3OH(5S,6R,15S)); PC(P-16:0/20:4(8Z,11Z,14Z,17Z)-2OH(5S,6R)); PC(P-16:0/20:5(5Z,8Z,10E,14Z,17Z)-OH(12)); PC(P-16:0/20:5(5Z,8Z,11Z,14Z,16E)-OH(18)); PC(P-16:0/20:5(5Z,8Z,11Z,14Z,16E)-OH(18R)); PC(P-16:0/20:5(6E,8Z,11Z,14Z,17Z)-OH(5)); PC(P-16:0/20:5(7Z,9Z,11E,13E,17Z)-3OH(5,6,15)); PC(P-16:0/22:5(4Z,7Z,10Z,13Z,19Z)-O(16,17)); PC(P-16:0/22:6(4Z,7Z,10Z,12E,16Z,19Z)-OH(14)); PC(P-16:0/22:6(4Z,7Z,10Z,13E,15E,19Z)-OH(17)); PC(P-16:0/22:6(4Z,7Z,11E,13Z,15E,19Z)-2OH(10S,17)); PC(P-16:0/22:6(4Z,8Z,10Z,13Z,16Z,19Z)-OH(7)); PC(P-16:0/22:6(5Z,7Z,10Z,13Z,16Z,19Z)-OH(4)); PC(P-16:0/22:6(5Z,8E,10Z,13Z,15E,19Z)-2OH(7S, 17S)); PC(P-16:0/5-iso PGF2VI); PC(P-16:0/6 keto-PGF1alpha); PC(P-16:0/LTE4); PC(P-16:0/PGD1); PC(P-16:0/PGD2); PC(P-16:0/PGE1); PC(P-16:0/PGE2); PC(P-16:0/PGF1alpha); PC(P-16:0/PGF2alpha); PC(P-16:0/PGJ2); PC(P-16:0/TXB2); PC(P-18:0/18:1(12Z)-2OH(9,10)); PC(P-18:0/18:1(12Z)-O(9S,10R)); PC(P-18:0/18:1(9Z)-O(12,13)); PC(P-18:0/18:2(10E,12Z)+=O(9)); PC(P-18:0/18:2(9Z,11E)+=O(13)); PC(P-18:0/18:3(10,12,15)-OH(9)); PC(P-18:0/18:3(9,11,15)-OH(13)); PC(P-18:0/20:3(5Z,11Z,14Z)-O(8,9)); PC(P-18:0/20:3(5Z,8Z,11Z)-O(14R,15S)); PC(P-18:0/20:3(5Z,8Z,14Z)-O(11S,12R)); PC(P-18:0/20:3(6,8,11)-OH(5)); PC(P-18:0/20:3(8Z,11Z,14Z)-2OH(5,6)); PC(P-18:0/20:3(8Z,11Z,14Z)-O(5,6)); PC(P-18:0/20:4(5E,8Z,12Z,14Z)-OH(11R)); PC(P-18:0/20:4(5Z,7E,11Z,14Z)-OH(9)); PC(P-18:0/20:4(5Z,8Z,10E,14Z)-OH(12S)); PC(P-18:0/20:4(5Z,8Z,11Z,13E)+=O(15)); PC(P-18:0/20:4(5Z,8Z,11Z,13E)-OH(15S)); PC(P-18:0/20:4(5Z,8Z,11Z,14Z)-OH(16R)); PC(P-18:0/20:4(5Z,8Z,11Z,14Z)-OH(17)); PC(P-18:0/20:4(5Z,8Z,11Z,14Z)-OH(18R)); PC(P-18:0/20:4(5Z,8Z,11Z,14Z)-OH(19S)); PC(P-18:0/20:4(5Z,8Z,11Z,14Z)-OH(20)); PC(P-18:0/20:4(6E,8Z,11Z,13E)-2OH(5S,15S)); PC(P-18:0/20:4(6E,8Z,11Z,14Z)+=O(5)); PC(P-18:0/20:4(6E,8Z,11Z,14Z)-OH(5S)); PC(P-18:0/20:4(6Z,8E,10E,14Z)-2OH(5S,12R)); PC(P-18:0/20:4(7E,9E,11Z,13E)-3OH(5S,6R,15S)); PC(P-18:0/20:4(8Z,11Z,14Z,17Z)-2OH(5S,6R)); PC(P-18:0/20:5(5Z,8Z,10E,14Z,17Z)-OH(12)); PC(P-18:0/20:5(5Z,8Z,11Z,14Z,16E)-OH(18)); PC(P-18:0/20:5(5Z,8Z,11Z,14Z,16E)-OH(18R))